SRR9220244.asm1 (Gibbons-Lab/2021_microbiome_course_data): Methylglyoxal Metabolism
Organism: an organism or community that the file does not name
8 reactions and 16 genes.
The model file names no subsystems; reactions are grouped by the subsystem or pathway that their identifiers have in BiGG, VMH, KEGG or MetaCyc, so a group may be only a fragment of its pathway.

1. Aminoacetone:oxygen oxidoreductase(deaminating)(flavin-containing), EC 1.4.3.21, 1.4.3.4, 1.4.3.6
   Aminoacetone + H2O + O2 → Hydrogen peroxide + Methylglyoxal + Ammonium  (cytosol)

2. Aldose reductase (methylglyoxal), EC 1.1.1.-
   H+ + Methylglyoxal + NADPH → Acetol cytosol + NADP+  (cytosol)
   Genes: k141_124_15 or k141_124_24 or k141_153_54 or k141_198_5 or k141_243_78 or k141_257_39 or k141_80_48 or k141_87_1 or k141_90_89

3. Glyoxalase III, EC 4.2.1.130
   H2O + Methylglyoxal → H+ + D-Lactate  (cytosol)
   Genes: k141_159_68

4. D-Lactaldehyde:NAD+ 1-oxidoreductase, EC 1.1.1.78, 1.1.1.79
   H+ + Methylglyoxal + NADH → D-Lactaldehyde + NAD+  (cytosol)
   Genes: k141_124_24 or k141_257_39 or k141_3_51

5. Lacaldehyde reductase (R-propane-1,2-diol forming), EC 1.1.1.77
   H+ + D-Lactaldehyde + NADH ⇌ (R)-Propane-1,2-diol + NAD+  (cytosol)
   Genes: k141_124_24 or k141_257_77

6. Lactoylglutathione lyase, EC 4.4.1.5
   Reduced glutathione + Methylglyoxal → (R)-S-Lactoylglutathione  (cytosol)
   Genes: k141_116_2 or k141_159_68 or k141_243_44

7. Hydroxyacylglutathione hydrolase, EC 3.1.2.6
   H2O + (R)-S-Lactoylglutathione → Reduced glutathione + H+ + D-Lactate  (cytosol)
   Genes: k141_159_68 or k141_80_43

8. Methylglyoxal synthase, EC 4.2.3.3
   Dihydroxyacetone phosphate → Methylglyoxal + Phosphate  (cytosol)
   Genes: k141_233_163 (can also be spontaneous)

Genes: k141_124_15, k141_124_24, k141_153_54, k141_198_5, k141_243_78, k141_257_39, k141_80_48, k141_87_1, k141_90_89, k141_159_68, k141_80_43, k141_3_51, k141_257_77, k141_116_2, k141_243_44, k141_233_163